One subsystem of BT (cumbof/muODE), a genome-scale metabolic model of an organism or community that the file does not name: 15 reactions and 1 gene.

1. CTP:phosphatidate cytidyltransferase, EC 2.7.7.41
   CTP + 1,2-diacyl-sn-glycerol 3-phosphate <=> H+ + PPi + CDP-diacylglycerol  (cytosol)
   Genes: CP092641_1_2373
   KEGG R01799; MetaNetX MNXR107177

2. CDP-diacylglycerol synthetase (n-C12:0), EC 2.7.7.41
   CTP + 1,2-didodecanoyl-sn-glycerol 3-phosphate => H+ + PPi + CDP-1,2-didodecanoylglycerol  (cytosol)
   Genes: CP092641_1_2373

3. CDP-diacylglycerol synthetase (n-C14:0), EC 2.7.7.41
   CTP + 1,2-ditetradecanoyl-sn-glycerol 3-phosphate => H+ + PPi + CDP-1,2-ditetradecanoylglycerol  (cytosol)
   Genes: CP092641_1_2373

4. CDP-diacylglycerol synthetase (n-C14:1), EC 2.7.7.41
   CTP + 1,2-ditetradec-7-enoyl-sn-glycerol 3-phosphate => H+ + PPi + CDP-1,2-ditetradec-7-enoylglycerol  (cytosol)
   Genes: CP092641_1_2373

5. CDP-diacylglycerol synthetase (n-C16:0), EC 2.7.7.41
   CTP + 1,2-dihexadecanoyl-sn-glycerol 3-phosphate => H+ + PPi + CDP-1,2-dihexadecanoylglycerol  (cytosol)
   Genes: CP092641_1_2373

6. CDP-diacylglycerol synthetase (n-C16:1), EC 2.7.7.41
   CTP + 1,2-dihexadec-9-enoyl-sn-glycerol 3-phosphate => H+ + PPi + CDP-1,2-dihexadec-9-enoylglycerol  (cytosol)
   Genes: CP092641_1_2373

7. CDP-diacylglycerol synthetase (n-C18:0), EC 2.7.7.41
   CTP + 1,2-dioctadecanoyl-sn-glycerol 3-phosphate => H+ + PPi + CDP-1,2-dioctadecanoylglycerol  (cytosol)
   Genes: CP092641_1_2373

8. CDP-diacylglycerol synthetase (n-C18:1), EC 2.7.7.41
   CTP + 1,2-dioctadec-11-enoyl-sn-glycerol 3-phosphate => H+ + PPi + CDP-1,2-dioctadec-11-enoylglycerol  (cytosol)
   Genes: CP092641_1_2373

9. isoheptadecanoyl-phosphatidate cytidylyltransferase, EC 2.7.7.41
   CTP + 1,2-diisoheptadecanoyl-sn-glycerol 3-phosphate <=> H+ + PPi + CDP-1,2-diisoheptadecanoylglycerol  (cytosol)
   Genes: CP092641_1_2373

10. anteisoheptadecanoyl-phosphatidate cytidylyltransferase, EC 2.7.7.41
   CTP + 1,2-dianteisoheptadecanoyl-sn-glycerol 3-phosphate <=> H+ + PPi + CDP-1,2-dianteisoheptadecanoylglycerol  (cytosol)
   Genes: CP092641_1_2373

11. isotetradecanoyl-phosphatidate cytidylyltransferase, EC 2.7.7.41
   CTP + 1,2-diisotetradecanoyl-sn-glycerol 3-phosphate <=> H+ + PPi + CDP-1,2-diisotetradecanoylglycerol  (cytosol)
   Genes: CP092641_1_2373

12. isopentadecanoyl-phosphatidate cytidylyltransferase, EC 2.7.7.41
   CTP + 1,2-diisopentadecanoyl-sn-glycerol 3-phosphate <=> H+ + PPi + CDP-1,2-diisopentadecanoylglycerol  (cytosol)
   Genes: CP092641_1_2373

13. anteisopentadecanoyl-phosphatidate cytidylyltransferase, EC 2.7.7.41
   CTP + 1,2-dianteisopentadecanoyl-sn-glycerol 3-phosphate <=> H+ + PPi + CDP-1,2-dianteisopentadecanoylglycerol  (cytosol)
   Genes: CP092641_1_2373

14. isohexadecanoyl-phosphatidate cytidylyltransferase, EC 2.7.7.41
   CTP + 1,2-diisohexadecanoyl-sn-glycerol 3-phosphate <=> H+ + PPi + CDP-1,2-diisohexadecanoylglycerol  (cytosol)
   Genes: CP092641_1_2373

15. CDP-2-O-(3'-hydroxy)geranyl-3-O-geranyl-sn-glycerol synthase, EC 2.7.7.41
   CTP + 2-O-(3’-hydroxy)geranyl-3-O-geranyl-sn-glycerol => PPi + CDP-2-O-(3’-hydroxy)geranyl-3-O-geranyl-sn-glycerol  (cytosol)
   Genes: CP092641_1_2373

Subsystem: CDP-diacylglycerol biosynthesis I